KBase model GCF_001514435.1: Terpenoid backbone biosynthesis
Organism: Streptococcus thermophilus
9 reactions and 6 genes.
The model file names no subsystems; reactions are grouped by the subsystem or pathway that their identifiers have in BiGG, VMH, KEGG or MetaCyc, so a group may be only a fragment of its pathway.

1. (R)-Mevalonate:NADP+ oxidoreductase (CoA acylating), EC 1.1.1.34
   2 NADPH + 2 H+ + HMG-CoA => 2 NADP + CoA + Mevalonic acid  (cytosol)

2. ATP:(R)-mevalonate 5-phosphotransferase, EC 2.7.1.36
   ATP + Mevalonic acid <=> ADP + H+ + 5-phosphomevalonate  (cytosol)
   Genes: AVT04_RS02135

3. ATP:(R)-5-phosphomevalonate phosphotransferase, EC 2.7.4.2
   ATP + H+ + 5-phosphomevalonate <=> ADP + 5-diphosphomevalonate  (cytosol)
   Genes: AVT04_RS02125

4. ATP:(R)-5-diphosphomevalonate carboxy-lyase (adding ATP; isopentenyl-diphosphate-forming), EC 4.1.1.33
   ATP + 5-diphosphomevalonate => ADP + Phosphate + CO2 + Isopentenyldiphosphate  (cytosol)
   Genes: AVT04_RS02130

5. Isopentenyl-diphosphate delta3-delta2-isomerase, EC 5.3.3.2
   Isopentenyldiphosphate <=> DMAPP  (cytosol)
   Genes: AVT04_RS02120

6. Dimethylallyl-diphosphate:isopentenyl-diphosphate, EC 2.5.1.1
   Isopentenyldiphosphate + DMAPP => PPi + H+ + Geranyldiphosphate  (cytosol)
   Genes: AVT04_RS08760

7. Geranyl-diphosphate:isopentenyl-diphosphate geranyltrans-transferase, EC 2.5.1.10
   Isopentenyldiphosphate + Geranyldiphosphate => PPi + H+ + Farnesyldiphosphate  (cytosol)
   Genes: AVT04_RS08760

8. Undecaprenyl diphosphate synthase, EC 2.5.1.31
   8 Isopentenyldiphosphate + Farnesyldiphosphate <=> 8 PPi + 8 H+ + Bactoprenyl diphosphate  (cytosol)
   Genes: AVT04_RS03820

9. (2E,6E)-farnesyl-diphosphate:isopentenyl-diphosphate farnesyltranstransferase (adding 3 isopentenyl units), EC 2.5.1.83
   3 Isopentenyldiphosphate + Farnesyldiphosphate => 3 PPi + 3 H+ + all-trans-Hexaprenyl diphosphate  (cytosol)

Genes: AVT04_RS02120, AVT04_RS02130, AVT04_RS02135, AVT04_RS08760, AVT04_RS02125, AVT04_RS03820